AGORA2 Acinetobacter baumannii Ab11111: Purine catabolism
Organism: Acinetobacter baumannii Ab11111
13 reactions and 13 genes.

1. 5aizc decarboxylase (5AIZCDC), EC 4.1.1.21
   5-amino-1-(5-phospho-D-ribosyl)imidazole-4-carboxylate + proton -> 5-amino-1-(5-phospho-D-ribosyl)imidazole + Carbon dioxide  (cytosol)
   Genes: (W9G_RS04530 and W9G_RS04525) or W9G_RS04525 or W9G_RS04530

2. Adenosine Deaminase (ADA), EC 3.5.4.4
   Adenosine + Water + proton -> Inosine + Ammonium  (cytosol)
   Genes: W9G_RS20250 or W9G_RS17795

3. Purine-Nucleoside Phosphorylase (Inosine) (PUNP5), EC 2.4.2.1, 2.4.2.15
   Inosine + hydrogenphosphate <-> Hypoxanthine + alpha-D-Ribose 1-phosphate  (cytosol)
   Genes: W9G_RS04930

4. Purine-Nucleoside Phosphorylase (Deoxyinosine) (PUNP6), EC 2.4.2.1, 2.4.2.4
   Deoxyinosine + hydrogenphosphate <-> 2-Deoxy-D-ribose 1-phosphate + Hypoxanthine  (cytosol)
   Genes: W9G_RS04930

5. Purine-Nucleoside Phosphorylase (Deoxyadenosine) (PUNP2), EC 2.4.2.1
   2-deoxyadenosine + hydrogenphosphate <-> 2-Deoxy-D-ribose 1-phosphate + Adenine  (cytosol)
   Genes: W9G_RS04930

6. Purine-Nucleoside Phosphorylase (Deoxyguanosine) (PUNP4), EC 2.4.2.1, 2.4.2.4
   Deoxyguanosine + hydrogenphosphate <-> 2-Deoxy-D-ribose 1-phosphate + Guanine  (cytosol)
   Genes: W9G_RS04930

7. Guanine Deaminase (GUAD), EC 3.5.4.3
   Guanine + Water + proton -> Ammonium + Xanthine  (cytosol)
   Genes: W9G_RS04575

8. xanthine phosphoribosyltransferase (XPPT), EC 2.4.2.22, 2.4.2.8
   5-Phospho-alpha-D-ribose 1-diphosphate + Xanthine -> Diphosphate + Xanthosine 5-phosphate  (cytosol)
   Genes: W9G_RS04585 or W9G_RS06940

9. Xanthine:NAD+ Oxidoreductase (r0502), EC 1.17.1.4
   Water + Nicotinamide adenine dinucleotide + Xanthine -> proton + Nicotinamide adenine dinucleotide - reduced + Urate  (cytosol)
   Genes: W9G_RS10510 and W9G_RS10515 and W9G_RS10510

10. Purine-Nucleoside Phosphorylase (Guanosine) (PUNP3), EC 2.4.2.1, 2.4.2.15
   Guanosine + hydrogenphosphate <-> Guanine + alpha-D-Ribose 1-phosphate  (cytosol)
   Genes: W9G_RS04930

11. Allantoate amidinohydrolase (ALLTAH), EC 3.5.3.4
   allantoate + Water <-> (-)-Ureidoglycolate + Urea  (cytosol)
   Genes: W9G_RS05260

12. (S)(+)-Allantoin racemase (ALLTNR)
   Allantoin <-> (R)-Allantoin  (cytosol)
   Genes: W9G_RS15715

13. 5-Nucleotidase (IMP) (NTD11), EC 3.1.3.5, 3.1.3.99
   Water + IMP -> Inosine + hydrogenphosphate  (cytosol)
   Genes: W9G_RS14175

Genes: W9G_RS04530, W9G_RS04525, W9G_RS20250, W9G_RS17795, W9G_RS05260, W9G_RS15715, W9G_RS04575, W9G_RS14175, W9G_RS04930, W9G_RS04585, W9G_RS06940, W9G_RS10510, W9G_RS10515